SRR9222296.asm1 (Gibbons-Lab/2021_microbiome_course_data): Valine, leucine and isoleucine degradation
Organism: an organism or community that the file does not name
6 reactions and 2 genes.
The model file names no subsystems; reactions are grouped by the subsystem or pathway that their identifiers have in BiGG, VMH, KEGG or MetaCyc, so a group may be only a fragment of its pathway.

1. 3-hydroxyacyl-CoA dehydratase (3-hydroxyisobutyryl-CoA) (mitochondria) (ECOAH12), EC 4.2.1.17
   2-Methylprop-2-enoyl-CoA + H2O => (S)-3-Hydroxyisobutyryl-CoA  (cytosol)

2. Methylcrotonoyl-CoA carboxylase (MCCC), EC 6.4.1.4
   3-Methylbut-2-enoyl-CoA + ATP + Bicarbonate => 3-Methylglutaconyl-CoA + ADP + H+ + Phosphate  (cytosol)
   Genes: k79_73_220

3. Methylglutaconyl-CoA hydratase (MGCH), EC 4.2.1.18
   3-Methylglutaconyl-CoA + H2O <=> Hydroxymethylglutaryl CoA  (cytosol)

4. 2-oxoisovalerate dehydrogenase (acylating; 4-methyl-2-oxopentaoate) (OIVD1r), EC 1.2.1.25
   4-Methyl-2-oxopentanoate + CoA + NAD+ <=> CO2 + Isovaleryl-CoA + NADH  (cytosol)
   Genes: k79_73_173

5. 2-oxoisovalerate dehydrogenase (acylating; 3-methyl-2-oxobutanoate) (OIVD2), EC 1.2.1.25
   3-Methyl-2-oxobutanoate + CoA + NAD+ => CO2 + Isobutyryl-CoA + NADH  (cytosol)
   Genes: k79_73_173

6. 2-oxoisovalerate dehydrogenase (acylating; 3-methyl-2-oxopentanoate) (OIVD3), EC 1.2.1.25
   (S)-3-Methyl-2-oxopentanoate + CoA + NAD+ => 2-Methylbutanoyl-CoA + CO2 + NADH  (cytosol)
   Genes: k79_73_173